Folate Metabolism in an organism or community that the file does not name
Subsystem of SRR9219963.asm1 (Gibbons-Lab/2021_microbiome_course_data), a genome-scale metabolic model of an organism or community that the file does not name. It holds 13 reactions and 11 genes.
The model file names no subsystems; reactions are grouped by the subsystem or pathway that their identifiers have in BiGG, VMH, KEGG or MetaCyc, so a group may be only a fragment of its pathway.

reaction | equation | compartment | EC | gene rule | PMID
Alkaline phosphatase  Dihydroneopterin | 2-Amino-4-hydroxy-6-(erythro-1,2,3-trihydroxypropyl)dihydropteridine triphosphate + 3 H2O -> Dihydroneopterin + 2 H+ + 3 Phosphate | cytosol | 3.1.3.1 | k141_218_48 | -
Folate reductase | Folate + Nicotinamide adenine dinucleotide phosphate - reduced + H+ -> 7,8-Dihydrofolate + Nicotinamide adenine dinucleotide phosphate | cytosol | 1.5.1.3 | k141_105_63 or k141_118_10 | -
Formate-tetrahydrofolate ligase | ATP + Formate + 5,6,7,8-Tetrahydrofolate -> 10-Formyltetrahydrofolate + ADP + Phosphate | cytosol | 6.3.4.3 | k141_142_33 or k141_195_18 | -
Methenyltetrahydrofolate cyclohydrolase | H2O + 5,10-Methenyltetrahydrofolate <-> 10-Formyltetrahydrofolate + H+ | cytosol | 1.5.1.15, 3.5.4.9 | k141_142_33 or k141_195_18 | -
Glycolaldehyde dehydrogenase | Glycolaldehyde + H2O + Nicotinamide adenine dinucleotide -> Glycolate + 2 H+ + Nicotinamide adenine dinucleotide - reduced | cytosol | 1.2.1.21 | k141_117_20 | -
Glycine Cleavage System | Glycine + Nicotinamide adenine dinucleotide + 5,6,7,8-Tetrahydrofolate -> CO2 + 5,10-Methylenetetrahydrofolate + Nicotinamide adenine dinucleotide - reduced + Ammonium | cytosol | 1.4.4.2, 1.8.1.4, 2.1.2.10 | k141_10_53 or (k141_104_72 and k141_10_53) | -
Methylenetetrahydrofolate dehydrogenase (NADP) | 5,10-Methylenetetrahydrofolate + Nicotinamide adenine dinucleotide phosphate <-> 5,10-Methenyltetrahydrofolate + Nicotinamide adenine dinucleotide phosphate - reduced | cytosol | 1.5.1.5 | k141_142_33 or k141_195_18 | -
Methenyltetrahydrofolate cyclohydrolase | H2O + 5,10-Methenyltetrahydrofolate -> 10-Formyltetrahydrofolate + H+ | cytosol | 1.5.1.15, 3.5.4.9 | k141_142_33 | -
Tetrahydrofolate aminomethyltransferase | H2O + 5,10-Methenyltetrahydrofolate -> 5-Formyltetrahydrofolate + H+ | cytosol | 2.1.2.10 | k141_104_57 | -
Aminomethyltransferase | 5-Formyltetrahydrofolate + H+ -> H2O + 5,10-Methenyltetrahydrofolate | cytosol | 2.1.2.10 | k141_118_5 | -
5 formethyltetrahydrofolate cyclo ligase | 5-Formyltetrahydrofolate + ATP -> ADP + 5,10-Methenyltetrahydrofolate + Phosphate | cytosol | 6.3.3.2 | k141_118_5 | -
Methylenetetrahydrofolate dehydrogenase  NAD | 5,10-Methylenetetrahydrofolate + Nicotinamide adenine dinucleotide -> 5,10-Methenyltetrahydrofolate + Nicotinamide adenine dinucleotide - reduced | cytosol | 1.5.1.15 | k141_142_33 or k141_195_60 | -
5,10-methylenetetrahydrofolate reductase (NADH) | 2 H+ + 5,10-Methylenetetrahydrofolate + Nicotinamide adenine dinucleotide - reduced -> 5-Methyltetrahydrofolate + Nicotinamide adenine dinucleotide | cytosol | 1.5.1.20 | - | -

Genes: k141_218_48, k141_105_63, k141_118_10, k141_118_5, k141_142_33, k141_195_18, k141_117_20, k141_10_53, k141_104_72, k141_195_60, k141_104_57